Terpenoid backbone biosynthesis in Gemella morbillorum
Subsystem of 29391.22 (emmamglass/Bacterial_Pathogens_GENRE_Database), a genome-scale metabolic model of Gemella morbillorum. It holds 11 reactions and 9 genes.
The model file names no subsystems; reactions are grouped by the subsystem or pathway that their identifiers have in BiGG, VMH, KEGG or MetaCyc, so a group may be only a fragment of its pathway.
Identifiers like gmo:NCTC11323_00064 are KEGG genes, often of other species, which seem to stand in for this genome's matching genes.

reaction | equation | compartment | EC | gene rule | PMID
Hydroxymethylglutaryl-Coa Reductase | Mevalonic acid + 2 NAD + CoA ⇌ HMG-CoA + 2 NADH + 2 H+ | cytosol | 1.1.1.88 | gmo:NCTC11323_00064 | -
(E)-4-hydroxy-3-methylbut-2-en-1-yl diphosphate reductase | 1-Hydroxy-2-methyl-2-butenyl 4-diphosphate + NADH + H+ → H2O + NAD + DMAPP | cytosol | 1.17.1.2 | piv:NCTC13079_00754 or sth:STH1670 | -
Isopentenylpyrophosphate Isomerase | Isopentenyldiphosphate ⇌ DMAPP | cytosol | 5.3.3.2 | gmo:NCTC11323_00245 | -
(2E,6E)-farnesyl diphosphate synthetase | Isopentenyldiphosphate + DMAPP → PPi + H+ + Geranyldiphosphate | cytosol | 2.5.1.1 | gmo:NCTC11323_00926 | -
(2E,6E)-farnesyl diphosphate synthase | Geranyldiphosphate + Isopentenyldiphosphate → PPi + H+ + Farnesyldiphosphate | cytosol | 2.5.1.10 | gmo:NCTC11323_00926 | -
Heppp Synthase | 4 Isopentenyldiphosphate + Farnesyldiphosphate → all-trans-Heptaprenyl diphosphate + 4 PPi + 4 H+ | cytosol | 2.5.1.30 | gmo:NCTC11323_00344 | -
Trans,Trans-Farnesyl-Diphosphate:Isopentenyl-Diphosphate Farnesyltranstransferase | Isopentenyldiphosphate + Farnesyldiphosphate → Geranylgeranyl diphosphate + PPi + H+ | cytosol | 2.5.1.29 | gmo:NCTC11323_00926 | -
(E)-4-hydroxy-3-methylbut-2-en-1-yl diphosphate reductase | NADPH + H+ + 1-Hydroxy-2-methyl-2-butenyl 4-diphosphate → H2O + NADP + Isopentenyldiphosphate | cytosol | 1.17.1.2 | piv:NCTC13079_00754 or sth:STH1670 | -
Di-Trans,Poly-Cis-Decaprenyl-Diphosphate:Isopentenyl-Diphosphate | trans,trans,cis-Geranylgeranyl diphosphate + 7 Isopentenyldiphosphate → 7 PPi + 7 H+ + Bactoprenyl diphosphate | cytosol | 2.5.1.31 | gmo:NCTC11323_00549 | -
Atp:(R)-5-Phosphomevalonate Phosphotransferase | 5-phosphomevalonate + ATP + H+ ⇌ ADP + 5-diphosphomevalonate | cytosol | 2.7.4.2 | gmo:NCTC11323_00246 | -
Atp:(R)-5-Diphosphomevalonate Carboxy-Lyase (Adding Atp; Isopentenyl-Diphosphate-Forming) | 5-diphosphomevalonate + ATP → Isopentenyldiphosphate + ADP + Phosphate + CO2 | cytosol | 4.1.1.33 | gmo:NCTC11323_00247 | -

Genes: gmo:NCTC11323_00064, gmo:NCTC11323_00344, gmo:NCTC11323_00549, piv:NCTC13079_00754, sth:STH1670, gmo:NCTC11323_00245, gmo:NCTC11323_00247, gmo:NCTC11323_00246, gmo:NCTC11323_00926